Nucleotide Metabolism in Acetobacterium wieringae DSM 1911
Subsystem of EMBL GEMs Acetobacterium wieringae DSM 1911, a genome-scale metabolic model of Acetobacterium wieringae DSM 1911. It holds 4 reactions and 3 genes.
The model file names no subsystems; reactions are grouped by the subsystem or pathway that their identifiers have in BiGG, VMH, KEGG or MetaCyc, so a group may be only a fragment of its pathway.

- AMP + Inorganic triphosphate <-> ADP + Diphosphate in the cytosol. Adenylate kinase (Inorganic triphosphate) (EC 2.7.4.3), encoded by WP_070369416.1.
- ATP + Ammonium + UTP -> ADP + CTP + 2 H+ + Phosphate in the cytosol. CTP synthase  NH3 (EC 6.3.4.2), encoded by WP_070369507.1.
- Nicotinamide adenine dinucleotide phosphate -> NMN + 3',5'-cyclic adenosine monophosphate-2'-phosphate in the cytosol. Nicotinamide adenine dinucleotide phosphate cyclase, encoded by WP_084633577.1.
- H2O + 3',5'-cyclic adenosine monophosphate-2'-phosphate -> CAMP + H+ + Phosphate in the cytosol. 3',5'-cyclic adenylate-2'-phosphate 2'-phosphatase, no gene assigned.